Reactions with no subsystem in Sphingobium chlorophenolicum L-1 (part 3 of 8)
Subsystem of Path2Models BMID000000140736, a genome-scale metabolic model of Sphingobium chlorophenolicum L-1. It holds 921 reactions and 844 genes.

152. MNXR24051_i, EC 1.14.13.20
   H2O + NADP(+) + 5-chloro-3-methylcatechol ⇌ H(+) + 4-chloro-2-methylphenol + dioxygen + NADPH  (intracellular)
   Genes: MetaCyc_GJJA_4077_MONOMER or MetaCyc_GJJA_2581_MONOMER

153. RXN-13836
   a 7-hydroxy-long-chain acyl-[acp]: + a reduced flavodoxin + dioxygen ⇌ a 7,8-dihydroxy-long-chain acyl-[acp]: + an oxidized flavodoxin + H2O  (intracellular)

154. RXN-13835
   acyl-[acyl-carrier protein] + a reduced flavodoxin + dioxygen ⇌ a 7-hydroxy-long-chain acyl-[acp]: + an oxidized flavodoxin + H2O  (intracellular)

155. MNXR24365_i
   H2O + dATP + an oxidized flavodoxin ⇌ ATP + a reduced flavodoxin  (intracellular)

156. MNXR20356_i, EC 1.18.1.2
   H(+) + an oxidized flavodoxin + NADPH ⇌ a reduced flavodoxin + NADP(+)  (intracellular)
   Genes: MetaCyc_GJJA_1651_MONOMER or MetaCyc_GJJA_2182_MONOMER

157. MNXR24363_i
   H2O + dCTP(3-) + an oxidized flavodoxin ⇌ a reduced flavodoxin + CTP(3-)  (intracellular)

158. MNXR24364_i
   H2O + an oxidized flavodoxin + dUTP(3-) ⇌ UTP (3-) + a reduced flavodoxin  (intracellular)

159. MNXR24366_i
   H2O + dGTP(3-) + an oxidized flavodoxin ⇌ a reduced flavodoxin + GTP  (intracellular)

160. MNXR24870_i, EC 2.7.7.59
   diphosphate(3-) + a uridylylated PII protein ⇌ a PII protein + UTP (3-)  (intracellular)
   Genes: MetaCyc_GJJA_2249_MONOMER

161. MNXR14429_i, EC 3.1.3.2, 3.6.1.29, 3.6.1.5
   H(+) + 2 H(+) + UMP(2-) + 2 phosphate ⇌ UTP (3-) + 2 H2O  (intracellular)

162. MNXR63932_i, EC 2.7.7.41
   H(+) + a 1,2-diacylglycerol-3-phosphate + CTP(3-) ⇌ diphosphate(3-) + a CDP-2,3,4-saturated-diacylglycerol  (intracellular)
   Genes: MetaCyc_GJJA_1361_MONOMER

163. MNXR20434_i, EC 2.7.7.42
   ATP + a glutamine synthase ⇌ diphosphate(3-) + adenylyl-glutamine synthase  (intracellular)
   Genes: MetaCyc_GJJA_1554_MONOMER

164. MNXR61937_i, EC 6.5.1.1
   diphosphate(3-) + AMP + deoxyribonucleotide ⇌ deoxyribonucleotide + ATP + (deoxynucleotides)(m)  (intracellular)
   Genes: MetaCyc_GJJA_3053_MONOMER or MetaCyc_GJJA_1269_MONOMER

165. MNXR61938_i, EC 6.5.1.2
   DNA + NAD(+) + (deoxynucleotides)(m) ⇌ AMP + beta-nicotinamide D-ribonucleotide + (deoxynucleotides)(m)  (intracellular)
   Genes: MetaCyc_GJJA_3053_MONOMER or MetaCyc_GJJA_1269_MONOMER

166. MNXR64146_i, EC 6.2.1.-
   diphosphate(3-) + AMP + a (R)-2-hydroxy straight chain 2,3,4-saturated fatty acyl CoA ⇌ CoA + ATP + a (R)-2-hydroxy straight chain 2,3,4-saturated fatty acid  (intracellular)

167. MNXR20176_i, EC 6.3.4.15
   a biotinylated [BCCP monomer] + diphosphate(3-) + AMP ⇌ a [biotin-carboxyl-carrier protein monomer] + ATP + biotin  (intracellular)
   Genes: MetaCyc_GJJA_1194_MONOMER

168. MNXR49040_i, EC 2.8.1.6
   H(+) + biotin + 2 5'-deoxyadenosine + 2 L-methionine zwitterion + an unsulfurated sulfur acceptor ⇌ dethiobiotin(1-) + 2 S-adenosyl-L-methionine + S-sulfanyl-[acceptor]  (intracellular)
   Genes: MetaCyc_GJJA_775_MONOMER

169. MNXR49618_i
   an L-cysteine desulfurase + S-sulfanyl-[acceptor] ⇌ an [L-cysteine desulfurase]-S-sulfanyl-L-cysteine + a sulfur acceptor  (intracellular)
   Genes: MetaCyc_GJJA_636_MONOMER or MetaCyc_GJJA_637_MONOMER

170. MNXR22265_i
   AMP + an L-cysteine desulfurase + a thiocarboxy-adenylated-[ThiS-Protein] ⇌ an [L-cysteine desulfurase]-S-sulfanyl-L-cysteine + a carboxy-adenylated-[ThiS sulfur-carrier protein]  (intracellular)

171. MNXR22178_i, EC 2.8.1.11
   a carboxy-adenylated small subunit of molybdopterin synthase + an [L-cysteine desulfurase]-S-sulfanyl-L-cysteine ⇌ a thiocarboxylated small subunit of molybdopterin synthase + AMP + an L-cysteine desulfurase  (intracellular)

172. MNXR63500_i, EC 2.8.1.12
   2 a small subunit of molybdopterin synthase + molybdopterin(3-) ⇌ 2 a thiocarboxylated small subunit of molybdopterin synthase + precursor Z + H2O  (intracellular)
   Genes: MetaCyc_GJJA_1136_MONOMER

173. MNXR9544_i, EC 4.1.99.18
   diphosphate(3-) + precursor Z ⇌ GTP  (intracellular)

174. MNXR24160_i, EC 2.8.1.7
   L-cysteine zwitterion + an L-cysteine desulfurase ⇌ L-alanine zwitterion + an [L-cysteine desulfurase]-S-sulfanyl-L-cysteine  (intracellular)
   Genes: MetaCyc_GJJA_636_MONOMER or MetaCyc_GJJA_637_MONOMER

175. MNXR49832_i, EC 2.8.1.7
   L-cysteine zwitterion + a [ThiI sulfur-carrier protein]-L-cysteine ⇌ a [ThiI sulfur-carrier protein]-S-sulfanylcysteine + L-alanine zwitterion  (intracellular)
   Genes: MetaCyc_GJJA_636_MONOMER or MetaCyc_GJJA_637_MONOMER

176. MNXR24016_i
   a ThiI sulfur-carrier protein + AMP + a thiocarboxy-adenylated-[ThiS-Protein] ⇌ a [ThiI sulfur-carrier protein]-S-sulfanylcysteine + a carboxy-adenylated-[ThiS sulfur-carrier protein]  (intracellular)

177. MNXR24017_i, EC 2.7.7.73
   diphosphate(3-) + a carboxy-adenylated-[ThiS sulfur-carrier protein] ⇌ a ThiS sulfur-carrier protein + ATP  (intracellular)

178. MNXR24802_i, EC 2.8.1.10
   2-iminoacetate + 1-deoxy-D-xylulose 5-phosphate(2-) + a thiocarboxy-adenylated-[ThiS-Protein] ⇌ a ThiS sulfur-carrier protein + 2 H2O + (R,Z)- 2-(2-carboxy-4-methylthiazol-5(2H)-ylidene)ethyl phosphate  (intracellular)
   Genes: MetaCyc_GJJA_1709_MONOMER

179. MNXR62641_i, EC 2.5.1.3
   2 H(+) + 2-Methyl-4-amino-5-hydroxymethylpyrimidine diphosphate + (R,Z)- 2-(2-carboxy-4-methylthiazol-5(2H)-ylidene)ethyl phosphate ⇌ diphosphate(3-) + CO(2) + thiamine(1+) monophosphate(2-)  (intracellular)
   Genes: MetaCyc_GJJA_1213_MONOMER

180. 3-methyl-2-oxobutanoate:NAD+ oxidoreductase (CoA-mehtylpropanoylating), EC 1.2.1.25
   CoA + 3-methyl-2-oxobutanoate + NAD(+) ⇌ NADH(2-) + CO(2) + isobutyryl-CoA  (intracellular)

181. MNXR57132_i, EC 1.2.7.4
   H(+) + CO(2) + reduced ferredoxin ⇌ oxidized ferredoxin + H2O + carbon monoxide  (intracellular)

182. MNXR57577_i, EC 4.1.99.17
   3 H(+) + 5'-deoxyadenosine + formate + L-methionine zwitterion + 4-amino-2-methyl-5-phosphonatomethylpyrimidine(2-) + carbon monoxide ⇌ S-adenosyl-L-methionine + 5-amino-1-(5-phosphonato-D-ribosyl)imidazol-3-ium  (intracellular)
   Genes: MetaCyc_GJJA_2045_MONOMER

183. MNXR9218_i, EC 2.1.1.195
   2 H(+) + S-adenosyl-L-homocysteine + cobalt-precorrin-6A ⇌ S-adenosyl-L-methionine + cobalt-precorrin-5B  (intracellular)

184. MNXR9226_i, EC 3.7.1.12
   H2O + cobalt-precorrin-5A ⇌ H(+) + cobalt-precorrin-5B + acetaldehyde  (intracellular)

185. acetyl-CoA:acetoin O-acetyltransferase, EC 2.3.1.190
   H(+) + NADH(2-) + acetyl-CoA(4-) + acetaldehyde ⇌ CoA + acetoin + NAD(+)  (intracellular)

186. MNXR22092_i, EC 1.18.1.3
   H(+) + a reduced 2[4Fe-4s] ferredoxin + NAD(+) ⇌ NADH(2-) + an oxidized 2[4Fe-4s] ferredoxin  (intracellular)
   Genes: MetaCyc_GJJA_4006_MONOMER or MetaCyc_GJJA_328_MONOMER

187. MNXR4977_i, EC 1.1.1.58
   H(+) + NADH(2-) + D-tagaturonate ⇌ D-altronate + NAD(+)  (intracellular)
   Genes: MetaCyc_GJJA_3147_MONOMER

188. MNXR63912_i, EC 1.6.5.3, 1.6.5.9
   H(+) + NADH(2-) + L-glutamine residue ⇌ an ubiquinol + NAD(+)  (intracellular)
   Genes: MetaCyc_GJJA_4116_MONOMER or MetaCyc_GJJA_1199_MONOMER

189. MNXR63948_i, EC 1.3.5.2, 1.3.99.11
   (S)-dihydroorotate + L-glutamine residue ⇌ an ubiquinol + orotate  (intracellular)

190. MNXR62045_i, EC 1.6.5.3
   5 H(+) + NADH(2-) + L-glutamine residue ⇌ 4 H(+) + an ubiquinol + NAD(+)  (intracellular)
   Genes: MetaCyc_GJJA_3781_MONOMER or MetaCyc_GJJA_4116_MONOMER or MetaCyc_GJJA_1199_MONOMER

191. MNXR63907_i, EC 1.10.3.10
   8 H(+) + 2 H2O + 2 L-glutamine residue ⇌ 8 H(+) + 2 an ubiquinol + dioxygen  (intracellular)
   Genes: MetaCyc_GJJA_1121_MONOMER or MetaCyc_GJJA_1123_MONOMER or MetaCyc_GJJA_1124_MONOMER

192. MNXR63906_i, EC 1.10.3.-
   4 H(+) + 2 H2O + 2 L-glutamine residue ⇌ 4 H(+) + 2 an ubiquinol + dioxygen  (intracellular)
   Genes: MetaCyc_GJJA_1121_MONOMER

193. MNXR62587_i, EC 1.10.3.10, 1.10.3.11
   5 H(+) + 2 H2O + 2 L-glutamine residue ⇌ 5 H(+) + 2 an ubiquinol + dioxygen  (intracellular)
   Genes: MetaCyc_GJJA_1121_MONOMER

194. MNXR63940_i, EC 1.7.99.4
   nitrite + H2O + L-glutamine residue ⇌ an ubiquinol + nitrate  (intracellular)
   Genes: MetaCyc_GJJA_3898_MONOMER or MetaCyc_GJJA_1699_MONOMER or MetaCyc_GJJA_1751_MONOMER or MetaCyc_GJJA_2165_MONOMER

195. MNXR61470_i, EC 1.5.5.1
   a reduced electron-transfer flavoprotein + L-glutamine residue ⇌ an ubiquinol + an oxidized electron-transfer flavoprotein  (intracellular)
   Genes: MetaCyc_GJJA_803_MONOMER

196. MNXR61961_i, EC 1.1.5.2
   beta-D-glucose + L-glutamine residue ⇌ an ubiquinol + D-glucono-1,5-lactone  (intracellular)
   Genes: MetaCyc_GJJA_1284_MONOMER or MetaCyc_GJJA_3369_MONOMER

197. MNXR63900_i, EC 1.1.5.3
   L-glutamine residue + sn-glycerol 3-phosphate(2-) ⇌ an ubiquinol + glycerone phosphate  (intracellular)
   Genes: MetaCyc_GJJA_2373_MONOMER

198. MNXR61449_i, EC 1.10.2.2
   2 a reduced c-type cytochrome + L-glutamine residue ⇌ an ubiquinol + 2 ferricytochrome c  (intracellular)
   Genes: MetaCyc_GJJA_2727_MONOMER

199. MNXR64189_i, EC 1.3.5.1
   succinate(2-) + L-glutamine residue ⇌ an ubiquinol + fumarate(2-)  (intracellular)
   Genes: MetaCyc_GJJA_1731_MONOMER or MetaCyc_GJJA_1385_MONOMER or MetaCyc_GJJA_1729_MONOMER

200. MNXR21696_i, EC 2.1.1.64
   H(+) + an ubiquinol + S-adenosyl-L-homocysteine ⇌ S-adenosyl-L-methionine + a demethylated ubiquinol  (intracellular)
   Genes: MetaCyc_GJJA_1646_MONOMER

201. MNXR37815_i, EC 2.1.1.151
   H(+) + S-adenosyl-L-homocysteine + cobalt-precorrin-3 ⇌ S-adenosyl-L-methionine + cobalt-precorrin-2  (intracellular)
   Genes: MetaCyc_GJJA_3825_MONOMER

202. MNXR63613_i, EC 4.99.1.3
   4 H(+) + cobalt-precorrin-2 ⇌ precorrin-2(7-) + Co(2+)  (intracellular)

203. MNXR4115_i, EC 2.1.1.130
   H(+) + precorrin-3A(7-) + S-adenosyl-L-homocysteine ⇌ S-adenosyl-L-methionine + precorrin-2(7-)  (intracellular)
   Genes: MetaCyc_GJJA_3825_MONOMER

204. MNXR61936_i, EC 1.3.1.76
   2 H(+) + NADH(2-) + sirohydrochlorin ⇌ H(+) + precorrin-2(7-) + NAD(+)  (intracellular)
   Genes: MetaCyc_GJJA_1763_MONOMER

205. MNXR6043_i, EC 2.1.1.107
   S-adenosyl-L-homocysteine + precorrin-2(7-) ⇌ S-adenosyl-L-methionine + precorrin-1(8-)  (intracellular)
   Genes: MetaCyc_GJJA_279_MONOMER or MetaCyc_GJJA_1750_MONOMER

206. S-adenosyl-L-methionine:uroporphyrinogen-III C-methyltransferase, EC 2.1.1.107
   H(+) + S-adenosyl-L-homocysteine + precorrin-1(8-) ⇌ S-adenosyl-L-methionine + uroporphyrinogen III(8-)  (intracellular)
   Genes: MetaCyc_GJJA_1763_MONOMER or MetaCyc_GJJA_279_MONOMER or MetaCyc_GJJA_1750_MONOMER

207. MNXR62389_i, EC 2.1.1.197
   S-adenosyl-L-homocysteine + malonyl-CoA methyl ester ⇌ S-adenosyl-L-methionine + malonyl-CoA  (intracellular)

208. MNXR62017_i, EC 2.3.1.39
   H(+) + holo-[acyl-carrier protein] + malonyl-CoA ⇌ CoA + a malonyl-[acp]  (intracellular)
   Genes: MetaCyc_GJJA_320_MONOMER

209. MNXR64084_i, EC 2.3.1.41
   a cis-delta15-C34:1-[acp] + a malonyl-[acp] ⇌ a cis-delta17-3-oxo-C36:1-[acp] + CO(2) + holo-[acyl-carrier protein]  (intracellular)
   Genes: MetaCyc_GJJA_2359_MONOMER

210. MNXR37202_i, EC 2.3.1.-
   (KDO)2-(palmitoleoyl-myristoyl)-lipid A + holo-[acyl-carrier protein] ⇌ a myristoyl-[acp] + (KDO)2-(palmitoleoyl)-lipid IVA  (intracellular)

211. MNXR63797_i, EC 2.3.1.41
   H(+) + a myristoyl-[acp] + malonyl-CoA ⇌ CoA + CO(2) + a 3-oxo-palmitoyl-[acp]  (intracellular)
   Genes: MetaCyc_GJJA_2359_MONOMER

212. MNXR37885_i, EC 2.3.1.41
   CO(2) + a 3-oxo-palmitoyl-[acp] + holo-[acyl-carrier protein] ⇌ a myristoyl-[acp] + a malonyl-[acp]  (intracellular)
   Genes: MetaCyc_GJJA_2359_MONOMER

213. MNXR37201_i, EC 2.3.1.-
   holo-[acyl-carrier protein] + Kdo2-lipid A(6-) ⇌ (KDO)2-(lauroyl)-lipid IVA + a myristoyl-[acp]  (intracellular)
   Genes: MetaCyc_GJJA_679_MONOMER

214. MNXR23953_i, EC 1.3.1.9
   H(+) + NADH(2-) + a trans tetradec-2-enoyl-[acp] ⇌ a myristoyl-[acp] + NAD(+)  (intracellular)
   Genes: MetaCyc_GJJA_1992_MONOMER

215. MNXR62884_i, EC 6.2.1.20
   ATP + myristate + holo-[acyl-carrier protein] ⇌ diphosphate(3-) + AMP + a myristoyl-[acp]  (intracellular)
   Genes: MetaCyc_GJJA_1723_MONOMER

216. diphosphate phosphohydrolase, EC 3.6.1.1
   H(+) + 2 phosphate ⇌ diphosphate(3-) + H2O  (intracellular)
   Genes: MetaCyc_GJJA_2324_MONOMER or MetaCyc_GJJA_2434_MONOMER

217. MNXR62640_i, EC 2.5.1.3
   2 H(+) + 2-Methyl-4-amino-5-hydroxymethylpyrimidine diphosphate + 2-(2-carboxy-4-methylthiazol-5-yl)ethyl phosphate ⇌ diphosphate(3-) + CO(2) + thiamine(1+) monophosphate(2-)  (intracellular)
   Genes: MetaCyc_GJJA_1213_MONOMER

218. MNXR20389_i, EC 1.4.4.2
   glycine + a [glycine-cleavage complex H protein] N6-lipoyl-L-lysine ⇌ a [glycine-cleavage complex H protein] N6-aminomethyldihydrolipoyl-L-lysine + CO(2)  (intracellular)
   Genes: MetaCyc_GJJA_1439_MONOMER

219. MNXR62057_i, EC 4.1.1.8
   H(+) + oxalyl-CoA(5-) ⇌ CO(2) + formyl-CoA  (intracellular)

220. MNXR63855_i, EC 2.8.3.16
   formate + oxalyl-CoA(5-) ⇌ oxalate(2-) + formyl-CoA  (intracellular)
   Genes: MetaCyc_GJJA_3290_MONOMER or MetaCyc_GJJA_3653_MONOMER or MetaCyc_GJJA_3658_MONOMER or MetaCyc_GJJA_3935_MONOMER or MetaCyc_GJJA_3992_MONOMER or MetaCyc_GJJA_600_MONOMER or MetaCyc_GJJA_1015_MONOMER or MetaCyc_GJJA_2162_MONOMER

221. MNXR62056_i, EC 2.8.3.2
   succinate(2-) + oxalyl-CoA(5-) ⇌ oxalate(2-) + succinyl-CoA  (intracellular)

222. MNXR64187_i, EC 6.2.1.5
   ADP + phosphate + succinyl-CoA ⇌ CoA + succinate(2-) + ATP  (intracellular)
   Genes: MetaCyc_GJJA_128_MONOMER or MetaCyc_GJJA_1381_MONOMER

223. MNXR52112_i, EC 1.3.5.4
   succinate(2-) + a menaquinone ⇌ a menaquinol + fumarate(2-)  (intracellular)
   Genes: MetaCyc_GJJA_3707_MONOMER or MetaCyc_GJJA_4103_MONOMER

224. MNXR63934_i, EC 1.3.5.3
   protoporphyrinogen(2-) + 3 a menaquinone ⇌ 3 a menaquinol + Protoporphyrin  (intracellular)

225. MNXR52452_i, EC 1.1.5.4
   a menaquinol + oxaloacetate ⇌ a menaquinone + (S)-malate  (intracellular)

226. MNXR37177_i, EC 1.1.5.4
   a quinone + (S)-malate ⇌ a quinol + oxaloacetate  (intracellular)
   Genes: MetaCyc_GJJA_1382_MONOMER

227. NADPH:quinone oxidoreductase, EC 1.6.5.10, 1.6.5.2
   H(+) + a quinone + NADPH ⇌ a quinol + NADP(+)  (intracellular)
   Genes: MetaCyc_GJJA_1198_MONOMER or MetaCyc_GJJA_1208_MONOMER

228. MNXR64180_i, EC 1.1.5.8
   a quinone + shikimate ⇌ a quinol + 3-Dehydroshikimate  (intracellular)
   Genes: MetaCyc_GJJA_2268_MONOMER or MetaCyc_GJJA_3327_MONOMER or MetaCyc_GJJA_3338_MONOMER

229. quinate:quinone 3-oxidoreductase, EC 1.1.5.8
   a quinone + (-)-quinate ⇌ a quinol + (-)-3-dehydroquinate  (intracellular)
   Genes: MetaCyc_GJJA_3327_MONOMER or MetaCyc_GJJA_3338_MONOMER

230. MNXR62581_i, EC 1.6.5.2
   H(+) + plastoquinone-9 + NADPH ⇌ plastoquinol-9 + NADP(+)  (intracellular)
   Genes: MetaCyc_GJJA_1198_MONOMER or MetaCyc_GJJA_1208_MONOMER

231. MNXR26753_i, EC 1.10.3.9
   2 plastoquinol-9 + dioxygen ⇌ 2 plastoquinone-9 + 2 H2O + 4 hnu  (intracellular)
   Genes: MetaCyc_GJJA_1199_MONOMER

232. Plastoquinol:oxidized-plastocyanin oxidoreductase, EC 1.10.9.1, 1.10.99.1
   2 H(+) + plastoquinol-9 + 2 an oxidized plastocyanin ⇌ 4 H(+) + plastoquinone-9 + 2 a reduced plastocyanin  (intracellular)

233. MNXR22015_i, EC 1.3.5.5
   plastoquinol-9 + 9,9',15-tri-cis-zeta-carotene ⇌ plastoquinone-9 + 15,9'-di-cis-phytofluene  (intracellular)
   Genes: MetaCyc_GJJA_1980_MONOMER

234. MNXR22014_i, EC 1.3.5.5
   plastoquinol-9 + 15,9'-di-cis-phytofluene ⇌ plastoquinone-9 + 15-cis-phytoene  (intracellular)
   Genes: MetaCyc_GJJA_1980_MONOMER

235. MNXR21412_i, EC 1.3.5.5
   2 plastoquinol-9 + 9,9',15-tri-cis-zeta-carotene ⇌ 2 plastoquinone-9 + 15-cis-phytoene  (intracellular)
   Genes: MetaCyc_GJJA_1980_MONOMER

236. MNXR62927_i, EC 2.5.1.32
   2 trans,trans,cis-Geranylgeranyl diphosphate ⇌ 2 diphosphate(3-) + 15-cis-phytoene  (intracellular)
   Genes: MetaCyc_GJJA_1978_MONOMER

237. MNXR63929_i, EC 3.6.1.-
   H2O + messenger RNA ⇌ diphosphate(3-) + an mRNA with a 5'-monophosphate  (intracellular)
   Genes: MetaCyc_GJJA_825_MONOMER

238. Deoxynucleoside triphosphate:DNA deoxynucleotidyltransferase, EC 2.7.7.31, 2.7.7.49, 2.7.7.7
   2'-deoxyribonucleoside triphosphate + DNA ⇌ diphosphate(3-) + DNA  (intracellular)
   Genes: MetaCyc_GJJA_641_MONOMER or MetaCyc_GJJA_728_MONOMER or MetaCyc_GJJA_1714_MONOMER or MetaCyc_GJJA_2286_MONOMER or MetaCyc_GJJA_22_MONOMER or MetaCyc_GJJA_808_MONOMER or MetaCyc_GJJA_1792_MONOMER or MetaCyc_GJJA_2214_MONOMER or MetaCyc_GJJA_2270_MONOMER

239. MNXR36846_i, EC 3.1.11.2
   DNA ⇌ DNA + a nucleoside monophosphate  (intracellular)
   Genes: MetaCyc_GJJA_1549_MONOMER

240. MNXR62054_i, EC 3.6.1.9
   H2O + a dinucleotide (nucleic acid) ⇌ 2 H(+) + 2 a nucleoside monophosphate  (intracellular)
   Genes: MetaCyc_GJJA_1410_MONOMER

241. MNXR61655_i, EC 3.1.26.4
   H2O + a RNA-DNA hybrid ⇌ DNA + a nucleoside monophosphate  (intracellular)
   Genes: MetaCyc_GJJA_1477_MONOMER or MetaCyc_GJJA_1494_MONOMER

242. MNXR61637_i, EC 3.1.11.6
   H2O + single-stranded DNA ⇌ a single-stranded oligodeoxyribonucleotide + a nucleoside monophosphate  (intracellular)
   Genes: MetaCyc_GJJA_2124_MONOMER

243. MNXR61670_i, EC 3.1.4.1
   H2O + oligonucleotide ⇌ a nucleoside monophosphate + oligonucleotide  (intracellular)
   Genes: MetaCyc_GJJA_857_MONOMER

244. MNXR38001_i, EC 3.1.13.5
   a tRNA precursor with a 5' extension and a short 3' extension ⇌ a tRNA precursor with a 5' extension + a nucleoside monophosphate  (intracellular)
   Genes: MetaCyc_GJJA_1831_MONOMER

245. MNXR24308_i, EC 3.1.26.5
   a tRNA precursor with a 5' extension ⇌ a single-stranded RNA + an uncharged tRNA  (intracellular)
   Genes: MetaCyc_GJJA_2443_MONOMER

246. MNXR19665_i, EC 3.1.26.5
   a tRNA precursor with a 5' extension and a short 3' extension ⇌ a single-stranded RNA + a tRNA precursor with a short 3' extension  (intracellular)
   Genes: MetaCyc_GJJA_2443_MONOMER or MetaCyc_GJJA_2963_MONOMER

247. MNXR24321_i, EC 3.1.26.12
   RNase E mRNA processing substrate ⇌ RNase E processing product mRNA + a single-stranded RNA  (intracellular)
   Genes: MetaCyc_GJJA_2443_MONOMER

248. MNXR19661_i, EC 3.1.26.12
   RNase E degradation substrate mRNA ⇌ a single-stranded RNA  (intracellular)
   Genes: MetaCyc_GJJA_2443_MONOMER

249. MNXR24322_i, EC 3.1.26.12
   5S rRNA + 2 a single-stranded RNA ⇌ 9S rRNA  (intracellular)
   Genes: MetaCyc_GJJA_2443_MONOMER

250. MNXR24323_i, EC 3.1.26.12
   RNase G degradation substrate mRNA ⇌ 2 a single-stranded RNA  (intracellular)
   Genes: MetaCyc_GJJA_2443_MONOMER

251. MNXR19663_i, EC 3.1.26.3
   RNase III mRNA processing substrate ⇌ RNase III processing product mRNA + 2 a single-stranded RNA  (intracellular)
   Genes: MetaCyc_GJJA_2443_MONOMER or MetaCyc_GJJA_784_MONOMER

252. MNXR38000_i, EC 2.7.7.56
   ribonucleoside diphosphate + an uncharged tRNA ⇌ a tRNA precursor with a short 3' extension + phosphate  (intracellular)
   Genes: MetaCyc_GJJA_2909_MONOMER

253. MNXR38002_i, EC 3.1.13.5
   a tRNA precursor with a short 3' extension ⇌ an uncharged tRNA + a nucleoside monophosphate  (intracellular)
   Genes: MetaCyc_GJJA_1831_MONOMER

254. MNXR61640_i, EC 3.1.13.5
   a nucleoside monophosphate + polynucleotide ⇌ a tRNA precursor  (intracellular)
   Genes: MetaCyc_GJJA_1831_MONOMER

255. MNXR36848_i, EC 3.1.13.1
   a nucleoside monophosphate ⇌ RNase II degradation substrate mRNA  (intracellular)
   Genes: MetaCyc_GJJA_2443_MONOMER or MetaCyc_GJJA_423_MONOMER

256. MNXR37998_i, EC 3.1.13.1
   a tRNA precursor with a 5' extension and a long 3' trailer ⇌ a tRNA precursor with a 5' extension and a short 3' extension + a nucleoside monophosphate  (intracellular)
   Genes: MetaCyc_GJJA_2443_MONOMER or MetaCyc_GJJA_423_MONOMER

257. MNXR24313_i, EC 3.1.26.12
   a polycistronic tRNA precursor ⇌ a tRNA precursor with a 5' extension and a short 3' extension + a polycistronic tRNA precursor  (intracellular)
   Genes: MetaCyc_GJJA_2443_MONOMER

258. MNXR37999_i, EC 2.7.7.56
   ribonucleoside diphosphate + a tRNA precursor with a 5' extension ⇌ a tRNA precursor with a 5' extension and a short 3' extension + phosphate  (intracellular)
   Genes: MetaCyc_GJJA_2909_MONOMER

259. MNXR24306_i, EC 3.1.26.12
   a polycistronic tRNA precursor ⇌ a polycistronic tRNA precursor + a tRNA precursor with a 5' extension and a long 3' trailer  (intracellular)
   Genes: MetaCyc_GJJA_2443_MONOMER

260. MNXR37944_i, EC 3.1.13.1
   a tRNA precursor with a 5' extension and a long 3' trailer ⇌ a tRNA precursor with a 5' extension + a nucleoside monophosphate  (intracellular)
   Genes: MetaCyc_GJJA_423_MONOMER

261. MNXR38004_i, EC 3.1.13.1
   a nucleoside monophosphate ⇌ mutated tRNA  (intracellular)
   Genes: MetaCyc_GJJA_423_MONOMER

262. MNXR36914_i, EC 3.2.2.23
   DNA + 2,6-diamino-5-formamido-4-hydroxypyrimidine ⇌ a DNA containing ring-opened 7-methylguanine + H2O  (intracellular)
   Genes: MetaCyc_GJJA_2969_MONOMER

263. MNXR21397_i, EC 6.3.1.-
   H(+) + diphosphate(3-) + N-acetylmuramoyl-L-alanyl-D-isoglutaminyl-N-(β-D-asparaginyl)-L-lysyl-D-alanyl-D-alanine-diphosphoundecaprenyl-N-acetylglucosamine + AMP ⇌ N-acetylmuramoyl-L-alanyl-D-isoglutaminyl-N-(β-D-asparatyl)-L-lysyl-D-alanyl-D-alanine-diphosphoundecaprenyl-N-acetylglucosamine + NH4(+) + ATP  (intracellular)
   Genes: MetaCyc_GJJA_2767_MONOMER

264. MNXR63081_i
   4-aminophenol ⇌ NH4(+) + hydroquinone  (intracellular)

265. MNXR63082_i
   benzene-1,2,4-triol ⇌ hydroquinone  (intracellular)

266. MNXR63611_i, EC 1.13.11.-, 1.13.11.66
   H(+) + 4-hydroxymuconic semialdehyde ⇌ hydroquinone + dioxygen  (intracellular)
   Genes: MetaCyc_GJJA_4091_MONOMER

267. MNXR27545_i, EC 3.1.1.-, 3.1.1.2
   H2O + 4-hydroxyphenylacetate ⇌ acetate + hydroquinone  (intracellular)

268. MNXR20224_i, EC 6.2.1.22
   acetate + ATP + a [citrate-lyase] (thiol form) ⇌ diphosphate(3-) + AMP + a [citrate-lyase] (acetyl form)  (intracellular)

269. MNXR20228_i, EC 4.1.3.34
   oxaloacetate + a [citrate-lyase] (acetyl form) ⇌ a [citrate-lyase] (citryl form)  (intracellular)
   Genes: MetaCyc_GJJA_1326_MONOMER or MetaCyc_GJJA_2161_MONOMER or MetaCyc_GJJA_2184_MONOMER

270. MNXR20229_i, EC 2.8.3.10
   citrate + a [citrate-lyase] (acetyl form) ⇌ a [citrate-lyase] (citryl form) + acetate  (intracellular)

271. MNXR20227_i, EC 3.1.2.16
   6 H2O + a [citrate-lyase] (acetyl form) ⇌ 6 acetate + a [citrate-lyase] (thiol form)  (intracellular)

272. MNXR19391_i, EC 2.3.1.49
   S-acetylphosphopantotheine(2-) + a [citrate-lyase] (thiol form) ⇌ D-pantetheine 4'-phosphate + a [citrate-lyase] (acetyl form)  (intracellular)

273. MNXR32316_i, EC 2.1.1.152
   H(+) + S-adenosyl-L-homocysteine + acetate + precorrin-6A ⇌ precorrin-5(8-) + S-adenosyl-L-methionine + H2O  (intracellular)
   Genes: MetaCyc_GJJA_3818_MONOMER

274. MNXR24120_i, EC 2.4.99.17
   2 H(+) + an epoxyqueuosine34 in tRNA + adenine + L-methionine zwitterion ⇌ a 7-aminomethyl-7-deazaguanosine34 in tRNA + S-adenosyl-L-methionine  (intracellular)
   Genes: MetaCyc_GJJA_1333_MONOMER

275. MNXR63854_i, EC 2.4.2.29
   7-ammoniomethyl-7-deazaguanine + a guanine34 in tRNA ⇌ a 7-aminomethyl-7-deazaguanosine34 in tRNA + guanine  (intracellular)
   Genes: MetaCyc_GJJA_1186_MONOMER

276. MNXR62085_i, EC 2.4.2.29
   H(+) + queuine + a guanine34 in tRNA ⇌ guanine + queuosine at position 34 of a tRNA  (intracellular)
   Genes: MetaCyc_GJJA_1186_MONOMER

277. MNXR49556_i
   an epoxyqueuosine34 in tRNA ⇌ queuosine at position 34 of a tRNA  (intracellular)

278. MNXR49698_i, EC 2.1.1.-
   S-adenosyl-L-homocysteine + a methylated methyl acceptor ⇌ S-adenosyl-L-methionine + a demethylated methyl acceptor  (intracellular)

279. MNXR23690_i, EC 2.1.1.163
   H(+) + menaquinone-7 + S-adenosyl-L-homocysteine ⇌ demethylmenaquinone-7 + S-adenosyl-L-methionine  (intracellular)
   Genes: MetaCyc_GJJA_2968_MONOMER

280. MNXR23710_i, EC 2.1.1.163
   H(+) + S-adenosyl-L-homocysteine + menaquinol-6 ⇌ S-adenosyl-L-methionine + demethylmenaquinol-6  (intracellular)
   Genes: MetaCyc_GJJA_2968_MONOMER

281. MNXR710_i, EC 2.1.1.163
   H(+) + S-adenosyl-L-homocysteine + menaquinol-8 ⇌ S-adenosyl-L-methionine + 2-demethylmenaquinol-8  (intracellular)
   Genes: MetaCyc_GJJA_2968_MONOMER

282. MNXR19339_i, EC 2.1.1.100
   S-adenosyl-L-homocysteine + a protein c-terminal s-farnesyl-l-cysteine methyl ester ⇌ S-adenosyl-L-methionine + a protein c-terminal S-farnesyl-L-cysteine  (intracellular)
   Genes: MetaCyc_GJJA_4238_MONOMER or MetaCyc_GJJA_2559_MONOMER or MetaCyc_GJJA_2569_MONOMER

283. MNXR21572_i, EC 2.1.1.170
   N7-methylguanine527 in 16S rRNA + S-adenosyl-L-homocysteine ⇌ guanine527 in 16S rRNA + S-adenosyl-L-methionine  (intracellular)
   Genes: MetaCyc_GJJA_2298_MONOMER

284. MNXR63990_i, EC 2.8.1.8
   2 5'-deoxyadenosine + 2 L-methionine zwitterion + a [lipoyl-carrier protein] N6-lipoyl-L-lysine ⇌ 2 S-adenosyl-L-methionine + a [lipoyl-carrier protein] N6-octanoyl-L-lysine + 2 hydrogen sulfide  (intracellular)
   Genes: MetaCyc_GJJA_710_MONOMER

285. MNXR62756_i, EC 2.3.1.-
   a [glycine-cleavage complex H protein] N6-octanoyl-L-lysine + lipoylprotein ⇌ a [lipoyl-carrier protein] N6-octanoyl-L-lysine + glycine cleavage system lipoyl carrier  (intracellular)

286. MNXR63877_i
   ATP + octanoate + lipoylprotein ⇌ diphosphate(3-) + AMP + a [lipoyl-carrier protein] N6-octanoyl-L-lysine  (intracellular)

287. MNXR63989_i, EC 2.3.1.181
   an octanoyl-[acp] + lipoylprotein ⇌ a [lipoyl-carrier protein] N6-octanoyl-L-lysine + holo-[acyl-carrier protein]  (intracellular)
   Genes: MetaCyc_GJJA_2722_MONOMER

288. MNXR37315_i, EC 2.3.1.41
   a 3-oxo-cis-Δ7-tetradecenoyl-[acp] + CO(2) + holo-[acyl-carrier protein] ⇌ a cis-Δ5-dodecenoyl-[acp] + a malonyl-[acp]  (intracellular)
   Genes: MetaCyc_GJJA_2359_MONOMER

289. MNXR24132_i, EC 1.3.1.10
   H(+) + a trans-Δ3-cis-Δ5-dodecenoyl-[acp] + NADPH ⇌ a cis-Δ5-dodecenoyl-[acp] + NADP(+)  (intracellular)

290. MNXR24265_i, EC 1.6.5.-
   3 H(+) + methyl-1,4-benzoquinone + NADPH ⇌ methyl-1,4-benzoquinol + NADP(+)  (intracellular)
   Genes: MetaCyc_GJJA_1198_MONOMER or MetaCyc_GJJA_1208_MONOMER

291. L-serine:NADP+ 3-oxidoreductase, EC 1.1.1.276
   2 H(+) + L-3-oxoalaninate + NADPH ⇌ NADP(+) + L-serine  (intracellular)
   Genes: MetaCyc_GJJA_1421_MONOMER

292. phenylacetone,NADPH:oxygen oxidoreductase, EC 1.14.13.92
   H2O + benzyl acetate + NADP(+) ⇌ H(+) + dioxygen + phenylacetone + NADPH  (intracellular)
   Genes: MetaCyc_GJJA_3126_MONOMER or MetaCyc_GJJA_3323_MONOMER or MetaCyc_GJJA_3916_MONOMER or MetaCyc_GJJA_3998_MONOMER

293. MNXR62153_i, EC 1.14.14.-
   H(+) + H2O + Cl(-) + FAD + 2,5-dichloro-p-quinone ⇌ H(+) + FADH2 + dioxygen + 2,4,5-trichlorophenol  (intracellular)

294. MNXR62154_i, EC 1.14.14.-
   3 H(+) + 5-chlorohydroxyquinone + H2O + Cl(-) + FAD ⇌ 2,5-dichloro-p-quinol + FADH2 + dioxygen  (intracellular)

295. MNXR62583_i, EC 1.3.8.-
   H(+) + FADH2 + 2,5-dichloro-p-quinone ⇌ H(+) + 2,5-dichloro-p-quinol + FAD  (intracellular)

296. MNXR61914_i, EC 1.9.3.1
   2 H2O + 4 ferricytochrome c ⇌ 4 a reduced c-type cytochrome + dioxygen  (intracellular)
   Genes: MetaCyc_GJJA_3459_MONOMER or MetaCyc_GJJA_3461_MONOMER or MetaCyc_GJJA_3484_MONOMER or MetaCyc_GJJA_3485_MONOMER or MetaCyc_GJJA_111_MONOMER or MetaCyc_GJJA_112_MONOMER or MetaCyc_GJJA_113_MONOMER or MetaCyc_GJJA_114_MONOMER or MetaCyc_GJJA_2505_MONOMER or MetaCyc_GJJA_2509_MONOMER or MetaCyc_GJJA_3458_MONOMER or MetaCyc_GJJA_1122_MONOMER or MetaCyc_GJJA_2504_MONOMER

297. MNXR61920_i, EC 1.1.2.4
   2 H(+) + 2 a reduced c-type cytochrome + pyruvate ⇌ 2 ferricytochrome c + (R)-lactate  (intracellular)
   Genes: MetaCyc_GJJA_3315_MONOMER or MetaCyc_GJJA_339_MONOMER

298. MNXR61976_i, EC 1.7.2.-
   H2O + 2 ferricytochrome c + hydroxylamine ⇌ 5 H(+) + nitrite + 2 a reduced c-type cytochrome  (intracellular)

299. MNXR63084_i
   a reduced c-type cytochrome + an oxidized cytochrome c554 ⇌ a reduced cytochrome c554 + ferricytochrome c  (intracellular)

300. MNXR19333_i, EC 1.13.12.16
   nitroethane + dioxygen ⇌ nitrite + acetaldehyde + MNXM9214_i  (intracellular)
   Genes: MetaCyc_GJJA_3505_MONOMER or MetaCyc_GJJA_3869_MONOMER or MetaCyc_GJJA_178_MONOMER or MetaCyc_GJJA_284_MONOMER or MetaCyc_GJJA_1023_MONOMER or MetaCyc_GJJA_1131_MONOMER or MetaCyc_GJJA_1644_MONOMER or MetaCyc_GJJA_2174_MONOMER